Xfm1158 (MetExplore/met4j), a genome-scale metabolic model of an organism or community that the file does not name: subsystems with one or two reactions

Electron transfer
1. DsbD_reductase (DSBDR)
   Reduced_thioredoxin + fused thiol disulfide interchange protein oxidized -> Oxidized_thioredoxin + fused thiol disulfide interchange protein reduced  (cytosol)
   Genes: (No_Assignment and XFCFBP8418_006350) or (XFCFBP8418_006350 and XFCFBP8418_013260)

Methylglyoxal degradation
1. hydroxyacylglutathione_hydrolase (GLYOX), EC 3.1.2.6
   H2O + R S Lactoylglutathione -> Reduced_glutathione + proton + D_Lactate  (cytosol)
   Genes: XFCFBP8418_019610

Glycerol Degradation
1. glycerol 3 phosphate dehydrogenase ubiquinone 8 (G3PD5), EC 1.1.5.3
   Ubiquinone_8 + Glycerol 3 phosphate -> Ubiquinol_8 + Dihydroxyacetone_phosphate  (cytosol)
   Genes: XFCFBP8418_020700

Cyanate degradation
1. HCO3 equilibration reaction (HCO3E), EC 4.2.1.1
   H2O + Carbon dioxide <-> Bicarbonate + proton  (cytosol)
   Genes: XFCFBP8418_010460

Protein disulfide bond transfer
1. DsbC glutathione thiotransferase (DSBCGT)
   protein disulfide isomerase II oxidized + 2 Reduced_glutathione -> protein disulfide isomerase II reduced + Oxidized_glutathione  (periplasm)
   Genes: XFCFBP8418_003390
2. DsbA protein reoxidation reaction aerobic (DSBAO1)
   Ubiquinone_8 [cytosol] + periplasmic protein disulfide isomerase I reduced [periplasm] -> Ubiquinol_8 [cytosol] + periplasmic protein disulfide isomerase I oxidized [periplasm]
   Genes: (XFCFBP8418_008810 and XFCFBP8418_003300) or (XFCFBP8418_008810 and XFCFBP8418_003290)

Tyrosine, tryptophan, and phenylalanine metabolism
1. phosphoribosylanthranilate_isomerase (PRAI), EC 5.3.1.24
   N 5 Phospho D ribosyl anthranilate -> 1 2 Carboxyphenylamino 1 deoxy D ribulose 5 phosphate  (cytosol)
   Genes: XFCFBP8418_026720

Biomass and maintenance functions
1. ATP maintenance requirement (ATPM), EC 3.6.1.15, 3.6.1.3, 3.6.1.5
   H2O + ATP -> proton + Phosphate + ADP  (cytosol)
   Genes: No_Assignment
2. XF_Biomass
   0.00774241 phosphatidylethanolamine dioctadec 11 enoyl n C18 1 [cytosol] + 0.000249533 Ubiquinol_8 [cytosol] + 0.000249533 5 6 7 8 Tetrahydrofolate [cytosol] + 0.0193139 phosphatidylethanolamine dihexadecanoyl n C16 0 [cytosol] + 7.37685e-06 Molybdate [cytosol] + 0.00753544 Spermidine [cytosol] + 0.0496644 phosphatidylethanolamine dihexadecanoyl n C16 0 [periplasm] + 0.019909 phosphatidylethanolamine dioctadec 11 enoyl n C18 1 [periplasm] + 0.000343024 nickel [cytosol] + 0.248214 L Threonyl tRNA Thr [cytosol] + 0.0045985 cardiolipin tetrahexadecanoyl n C16 0 [periplasm] + 0.000249533 Reduced_glutathione [cytosol] + 0.00150301 two linked disacharide tripeptide murein units uncrosslinked middle of chain [periplasm] + 0.000249533 chorismate [cytosol] + 0.44092 L Leucyl tRNA Leu [cytosol] + 0.000249533 Flavin adenine dinucleotide oxidized [cytosol] + 3.35193e-06 lipoate protein bound [cytosol] + 0.00184341 cardiolipin tetraoctadec 11 enoyl n C18 1 [periplasm] + 0.00601204 two linked disacharide tetrapeptide murein units uncrosslinked middle of chain [periplasm] + 0.000249533 10_Formyltetrahydrofolate [cytosol] + 0.23617 L Aspartyl tRNA Asp [cytosol] + 0.25764 L Glutamyl tRNA Glu [cytosol] + 0.00018715 Coenzyme_A [cytosol] + 0.036492 dGTP [cytosol] + 2.67411e-05 Cobalt Co2 [cytosol] + 0.000249533 Pyridoxal 5 phosphate [cytosol] + 0.23617 L Asparaginyl tRNA Asn [cytosol] + 50.1196 ATP [cytosol] + 0.25764 L Glutaminyl tRNA Gln [cytosol] + 0.181186 L Phenylalanyl tRNA Phe [cytosol] + 0.0895455 L Cysteinyl tRNA Cys [cytosol] + 4.99065e-05 Nicotinamide adenine dinucleotide reduced [cytosol] + 0.00891392 Phosphatidylglycerol dihexadecanoyl n C16 0 [cytosol] + 0.00357334 Phosphatidylglycerol dioctadec 11 enoyl n C18 1 [cytosol] + 0.0071371 Iron 2 [cytosol] + 0.00461053 Sulfate [cytosol] + 0.000249533 5 10 Methylenetetrahydrofolate [cytosol] + 0.000124766 Nicotinamide adenine dinucleotide phosphate [cytosol] + 0.414214 L Valyl tRNA Val [cytosol] + 0.000374299 Nicotinamide adenine dinucleotide phosphate reduced [cytosol] + 0.00608719 two disacharide linked murein units tetrapeptide corsslinked tetrapeptide A2pm D ala middle of chain [periplasm] + 0.0138316 Ammonium [cytosol] + 0.000362388 Zinc [cytosol] + 2.23462e-06 Biotin [cytosol] + 0.000249533 Heme_O [cytosol] + 50 H2O [cytosol] + 0.00306285 Phosphatidylglycerol dioctadec 11 enoyl n C18 1 [periplasm] + 0.000311916 Acetyl_CoA [cytosol] + 0.00764049 Phosphatidylglycerol dihexadecanoyl n C16 0 [periplasm] + 6.1846e-05 Undecaprenyl_diphosphate [cytosol] + 0.00922106 Magnesium [cytosol] + 0.000276632 4Fe 4S iron sulfur cluster [cytosol] + 0.25764 Glycyl tRNA Gly [cytosol] + 0.0327528 dTTP [cytosol] + 0.015022 phosphatidylethanolamine dihexadec 9enoyl n C16 1 [cytosol] + 0.000249533 Thiamine_diphosphate [cytosol] + 0.216271 L Prolyl tRNA Pro [cytosol] + 0.000249533 S Adenosyl L methionine [cytosol] + 0.211034 L Seryl tRNA Ser [cytosol] + 0.0386279 phosphatidylethanolamine dihexadec 9enoyl n C16 1 [periplasm] + 0.0327528 dATP [cytosol] + 0.135599 CTP [cytosol] + 0.00199626 Nicotinamide adenine dinucleotide [cytosol] + 9.50388e-05 OLPS_XF [periplasm] + 0.502712 L Alanyl tRNA Ala [cytosol] + 0.284346 L Isoleucyl tRNA Ile [cytosol] + 0.336189 L Lysine tRNA Lys [cytosol] + 0.000109794 Succinyl_CoA [cytosol] + 0.135104 L Tyrosyl tRNA Tyr [cytosol] + 0.00357661 cardiolipin tetrahexadec 9 enoyl n C16 1 [periplasm] + 0.124907 UTP [cytosol] + 0.000249533 Riboflavin [cytosol] + 0.036492 dCTP [cytosol] + 0.00693305 Phosphatidylglycerol dihexadec 9 enoyl n C16 1 [cytosol] + 0.0371735 Putrescine [cytosol] + 0.000676354 two disacharide linked murein units tripeptide crosslinked tetrapeptide A2pm D ala middle of chain [periplasm] + 0.146535 GTP [cytosol] + 0.0555078 L Tryptophanyl tRNA Trp [cytosol] + 0.000734919 Manganese II [cytosol] + 0.00829896 Iron 3 [cytosol] + 0.000249533 Protoheme [cytosol] + 0.000249533 5_Methyltetrahydrofolate [cytosol] + 0.00553264 Chloride [cytosol] + 0.207474 potassium [cytosol] + 0.289583 L Arginyl tRNA Arg [cytosol] + 2.76632e-05 2Fe 2S iron sulfur cluster [cytosol] + 0.000249533 Siroheme [cytosol] + 0.000753361 Copper 2 [cytosol] + 3.49346e-05 Malonyl_CoA [cytosol] + 0.0059426 Phosphatidylglycerol dihexadec 9 enoyl n C16 1 [periplasm] + 0.00553264 Calcium [cytosol] + 0.000751505 three disacharide linked murein units tetrapeptide crosslinked tetrapeptide A2pm D ala tetrapeptide corsslinked tetrapeptide A2pm D ala middle of chain [periplasm] + 0.15029 L Methionyl tRNA Met [cytosol] + 0.0926875 L Histidyl tRNA His [cytosol] -> 0.0926875 tRNA His [cytosol] + 0.284346 tRNA Ile [cytosol] + 0.248214 tRNA Thr [cytosol] + 0.15029 tRNA Met [cytosol] + 0.211034 tRNA Ser [cytosol] + 0.23617 tRNA Asp [cytosol] + 0.0555078 tRNA Trp [cytosol] + 0.23617 TRNA Asn C10H17O10PR2 [cytosol] + 0.135104 tRNA Tyr [cytosol] + 0.44092 tRNA Leu [cytosol] + 0.336189 tRNA Lys [cytosol] + 50 Phosphate [cytosol] + 0.665084 Diphosphate [cytosol] + 0.289583 tRNA Arg [cytosol] + 0.502712 tRNA Ala [cytosol] + BIOMASS_XF [cytosol] + 0.216271 tRNA Pro [cytosol] + 0.0895455 tRNA Cys [cytosol] + 0.25764 tRNA Gln [cytosol] + 0.181186 tRNA Phe [cytosol] + 0.25764 tRNA Gly [cytosol] + 0.414214 tRNA Val [cytosol] + 50 proton [cytosol] + 0.25764 tRNA Glu [cytosol] + 50 ADP [cytosol]
   Genes: No_Assignment

Transport
1. Citrate transport in via Mg complex (CITt10)
   Citrate [extracellular space] + proton [extracellular space] + Magnesium [extracellular space] -> Citrate [cytosol] + Magnesium [cytosol] + proton [cytosol]
   Genes: XFCFBP8418_025570

Purine biosynthesis
1. GMP_synthase (GMPS2), EC 6.3.5.2
   H2O + L_Glutamine + ATP + Xanthosine 5 phosphate -> AMP + L_Glutamate + Diphosphate + 2 proton + GMP  (cytosol)
   Genes: XFCFBP8418_004770

Nucleotides degradation
1. Phosphonate hydrogenase (periplasm) (PPTHpp)
   Phosphonate + H2O -> Phosphate + Hydrogen  (periplasm)
   Genes: XFCFBP8418_006010

Pyruvate Metabolism
1. oxaloacetate_decarboxylase (OAADC), EC 4.1.1.3
   Oxaloacetate + proton -> Pyruvate + Carbon dioxide  (cytosol)
   Genes: XFCFBP8418_024720
2. acetyl CoA synthetase (ACS), EC 6.2.1.1
   Coenzyme_A + Acetate + ATP -> AMP + Diphosphate + Acetyl_CoA  (cytosol)
   Genes: XFCFBP8418_020630